Bifidobacterium longum DJO10A (maitevs/proyecto_redes): Alternate Carbon Metabolism
Organism: Bifidobacterium longum DJO10A
43 reactions and 35 genes.
The model file names no subsystems; reactions are grouped by the subsystem or pathway that their identifiers have in BiGG, VMH, KEGG or MetaCyc, so a group may be only a fragment of its pathway.

1. Adenosine hydrolase (ADNUC), EC 3.2.2.1, 3.2.2.7, 3.2.2.8
   Adenosine + H2O => Adenine + D-ribose  (cytosol)
   Genes: 6666666.58915.peg.141 or 6666666.58915.peg.1102

2. Ribokinase (RBK), EC 2.7.1.15
   ATP-energy + D-ribose => ADP + H+ + Alpha-D-ribose 5-phosphate  (cytosol)
   Genes: 6666666.58915.peg.328

3. L-arabinose isomerase (ARAI), EC 5.3.1.4, 5.3.1.5
   L-arabinose <=> L-Ribulose  (cytosol)
   Genes: 6666666.58915.peg.1057

4. L-ribulokinase (L-ribulose) (RBK_L1), EC 2.7.1.16
   ATP-energy + L-Ribulose => ADP + H+ + L-Ribulose 5-phosphate  (cytosol)
   Genes: 6666666.58915.peg.1059

5. L-ribulose-phosphate 4-epimerase (RBP4E), EC 5.1.3.4
   L-Ribulose 5-phosphate <=> D-xylulose 5-phosphate(2-)  (cytosol)
   Genes: 6666666.58915.peg.1058

6. Beta-fructofuranosidase (FFSD), EC 3.2.1.26
   H2O + Sucrose 6-phosphate => D-Fructose + D-Glucose 6-phosphate  (cytosol)

7. Xylose isomerase (XYLI2), EC 5.3.1.5
   D-glucose <=> D-Fructose  (cytosol)
   Genes: 6666666.58915.peg.1929

8. Hexokinase (D-Fructose:ATP) (HEX7), EC 2.7.1.1, 2.7.1.4
   ATP-energy + D-Fructose => ADP + D-Fructose 6-phosphate + H+  (cytosol)

9. Phosphoglucomutase (PGMT), EC 5.4.2.2, 5.4.2.5, 5.4.2.8
   D-Glucose 1-phosphate <=> D-Glucose 6-phosphate  (cytosol)
   Genes: 6666666.58915.peg.1815 or 6666666.58915.peg.791

10. A-galactosidase (melibiose) (GALS3), EC 3.2.1.22
   H2O + Melibiose => D-Galactose + D-glucose  (cytosol)
   Genes: 6666666.58915.peg.1530

11. B-galactosidase (LACZ), EC 3.2.1.108, 3.2.1.23
   H2O + Lactose => D-Galactose + D-glucose  (cytosol)
   Genes: 6666666.58915.peg.2009 or 6666666.58915.peg.762 or 6666666.58915.peg.2008 or 6666666.58915.peg.764 or 6666666.58915.peg.964 or 6666666.58915.peg.1043

12. Lacaldehyde reductase (S-propane-1,2-diol forming) (LCARS), EC 1.1.1.77
   H+ + (S)-lactaldehyde + NADH <=> (S)-propane-1,2-diol + NAD+  (cytosol)
   Genes: 6666666.58915.peg.1898

13. S-Propane-1,2-diol facilitated transport (12PPDt)
   (S)-propane-1,2-diol [extracellular] <=> (S)-propane-1,2-diol [cytosol]

14. Xylose isomerase (XYLI1), EC 5.3.1.5
   Aldehydo-D-xylose <=> D-xylulose  (cytosol)
   Genes: 6666666.58915.peg.1929

15. Xylulokinase (XYLK), EC 2.7.1.17
   ATP-energy + D-xylulose => ADP + H+ + D-xylulose 5-phosphate(2-)  (cytosol)
   Genes: 6666666.58915.peg.1943

16. Sucrose hydrolyzing enzyme (SUCR), EC 2.4.1.10, 2.4.1.4, 2.4.1.9
   H2O + Sucrose => D-Fructose + D-glucose  (cytosol)
   Genes: 6666666.58915.peg.1545

17. Alcohol dehydrogenase (glycerol) (ALCD19), EC 1.1.1.21, 1.1.1.72
   D-Glyceraldehyde + H+ + NADH <=> Glycerol + NAD+  (cytosol)
   Genes: 6666666.58915.peg.1765

18. Glycerol-3-phosphate dehydrogenase (NADP) (G3PD2), EC 1.1.1.94
   Glycerol 3-phosphate + NADP+ => Dihydroxyacetone phosphate + H+ + NADPH  (cytosol)
   Genes: 6666666.58915.peg.1151

19. Tagatose-bisphosphate aldolase (TGBPA), EC 4.1.2.40
   D-Tagatose 1,6-biphosphate <=> Dihydroxyacetone phosphate + Glyceraldehyde 3-phosphate  (cytosol)

20. UDPglucose 4-Epimerase (UDPG4E), EC 5.1.3.2
   UDPglucose <=> UDP-D-galactose(2-)  (cytosol)
   Genes: 6666666.58915.peg.1895 or 6666666.58915.peg.1829

21. UDPglucose-Hexose-1-Phosphate Uridylyltransferase (UGLT), EC 2.7.7.12
   D-galactopyranose 1-phosphate + UDPglucose <=> D-Glucose 1-phosphate + UDP-D-galactose(2-)  (cytosol)

22. N-Acetylglucosamine-6-Phosphate Deacetylase (AGDC), EC 3.5.1.25
   N-acetyl-D-glucosamine 6-phosphate(2-) + H2O => Acetate + D-Glucosamine 6-phosphate  (cytosol)
   Genes: 6666666.58915.peg.237

23. Glucosamine-6-Phosphate Deaminase (G6PDA), EC 3.5.99.6
   D-Glucosamine 6-phosphate + H2O => D-Fructose 6-phosphate + Ammonium  (cytosol)
   Genes: 6666666.58915.peg.236

24. Aldehyde Dehydrogenase (Acetaldehyde, NAD) (ALDD2x), EC 1.2.1.3, 1.2.1.5
   Acetaldehyde + H2O + NAD+ => Acetate + 2 H+ + NADH  (cytosol)
   Genes: 6666666.58915.peg.919

25. 3-hydroxyadipyl-CoA dehydrogenase (NADH) (HADPCOADH3), EC 1.1.1.157, 1.1.1.35
   (3S)-3-Hydroxyadipyl-CoA + NAD+ => H+ + NADH + 3-Oxo-Adipoyl CoA  (cytosol)
   Genes: 6666666.58915.peg.94

26. 2-Methylisocitrate Dehydratase (MICITDr), EC 4.2.1.99
   (Z)-but-2-ene-1,2,3-tricarboxylate + H2O <=> (2S,3R)-3-hydroxybutane-1,2,3-tricarboxylate  (cytosol)
   Genes: 6666666.58915.peg.292

27. 2-Oxobutanoate formate lyase (OBTFL), EC 2.3.1, 2.3.1.54
   2-Oxobutanoate + CoA => Formate + Propionyl-CoA  (cytosol)
   Genes: 6666666.58915.peg.729

28. Phosphate acetyltransferase (PTA2), EC 2.3.1.222, 2.3.1.8
   phosphate + Propionyl-CoA => CoA + Propanoyl phosphate  (cytosol)
   Genes: 6666666.58915.peg.758

29. Propionate kinase (PPAKr), EC 2.7.2.15
   ADP + Propanoyl phosphate <=> ATP-energy + Propionate  (cytosol)
   Genes: 6666666.58915.peg.759

30. Phosphofructokinase (PFK_2), EC 2.7.1.11, 2.7.1.144, 2.7.1.56
   ATP-energy + D-Tagatose 6-phosphate => ADP + H+ + D-Tagatose 1,6-biphosphate  (cytosol)

31. Gluconokinase (GNK), EC 2.7.1.12
   ATP-energy + D-gluconate => 6-Phospho-D-gluconate + ADP + H+  (cytosol)
   Genes: 6666666.58915.peg.1464

32. Deoxyribokinase (DRBK), EC 2.7.1.15
   ATP-energy + 2-deoxy-D-ribose => 2-deoxy-D-ribose 5-phosphate(2-) + ADP + H+  (cytosol)
   Genes: 6666666.58915.peg.328

33. Phosphoglycolate Phosphatase (PGLYCP), EC 3.1.3.18
   2-phosphonatoglycolate(3-) + H2O => Glycolate + phosphate  (cytosol)
   Genes: 6666666.58915.peg.494

34. Cytidine hydrolase (CYTDH), EC 3.2.2.3, 3.2.2.8
   Cytidine + H2O => Cytosine + D-ribose  (cytosol)

35. Maltodextrin Glucosidase (Maltotriose) (MLTG1), EC 3.2.1.20
   H2O + Maltotriose => D-glucose + Maltose  (cytosol)
   Genes: 6666666.58915.peg.1545

36. Amylomaltase (maltotriose) (AMALT1), EC 2.4.1.25
   Maltose + Maltotriose => D-glucose + Maltotetraose  (cytosol)
   Genes: 6666666.58915.peg.1364 or 6666666.58915.peg.1753

37. Amylomaltase (maltotetraose) (AMALT2), EC 2.4.1.25
   Maltose + Maltotetraose => D-glucose + Maltopentaose  (cytosol)
   Genes: 6666666.58915.peg.1364 or 6666666.58915.peg.1753

38. Amylomaltase (maltopentaose) (AMALT3), EC 2.4.1.25
   Maltose + Maltopentaose => D-glucose + Maltohexaose  (cytosol)
   Genes: 6666666.58915.peg.1364 or 6666666.58915.peg.1753

39. Amylomaltase (maltohexaose) (AMALT4), EC 2.4.1.25
   Maltose + Maltohexaose => D-glucose + Maltoheptaose  (cytosol)
   Genes: 6666666.58915.peg.1364 or 6666666.58915.peg.1753

40. Maltodextrin glucosidase (maltoheptaose) (MLTG5), EC 3.2.1.20
   H2O + Maltoheptaose => D-glucose + Maltohexaose  (cytosol)
   Genes: 6666666.58915.peg.1545

41. Maltodextrin glucosidase (maltohexaose) (MLTG4), EC 3.2.1.20
   H2O + Maltohexaose => D-glucose + Maltopentaose  (cytosol)
   Genes: 6666666.58915.peg.1545

42. Maltodextrin glucosidase (maltopentaose) (MLTG3), EC 3.2.1.20, 3.2.1.74
   H2O + Maltopentaose => D-glucose + Maltotetraose  (cytosol)
   Genes: 6666666.58915.peg.1545

43. Maltodextrin glucosidase (maltotetraose) (MLTG2)
   H2O + Maltotetraose => D-glucose + Maltotriose  (cytosol)
   Genes: 6666666.58915.peg.1545

Genes: 6666666.58915.peg.1545, 6666666.58915.peg.1943, 6666666.58915.peg.141, 6666666.58915.peg.1102, 6666666.58915.peg.1057, 6666666.58915.peg.1530, 6666666.58915.peg.2009, 6666666.58915.peg.762, 6666666.58915.peg.2008, 6666666.58915.peg.764, 6666666.58915.peg.964, 6666666.58915.peg.1043, 6666666.58915.peg.1898, 6666666.58915.peg.1059, 6666666.58915.peg.1058, 6666666.58915.peg.1929, 6666666.58915.peg.1765, 6666666.58915.peg.1151, 6666666.58915.peg.1815, 6666666.58915.peg.791, 6666666.58915.peg.759, 6666666.58915.peg.758, 6666666.58915.peg.1895, 6666666.58915.peg.1829, 6666666.58915.peg.1464, 6666666.58915.peg.328, 6666666.58915.peg.237, 6666666.58915.peg.919, 6666666.58915.peg.1364, 6666666.58915.peg.1753, 6666666.58915.peg.236, 6666666.58915.peg.94, 6666666.58915.peg.292, 6666666.58915.peg.729, 6666666.58915.peg.494